A KEGG organism pathway
Organism: Clostridium argentinense (Prokaryotes > Bacteria > Clostridia > Clostridium)
Derived from the reference map by orthology, which does not show that the pathway is active here.

## Reaction sequence 1
1) Glycerone phosphate <=> D-Glyceraldehyde 3-phosphate. D-Glyceraldehyde 3-phosphate <=> Glycerone phosphate (R01015, EC 5.3.1.1). Catalysed by triosephosphate isomerase (TIM): RSJ17_15185.
2) D-Glyceraldehyde 3-phosphate <=> 3-Phospho-D-glyceroyl phosphate. D-Glyceraldehyde 3-phosphate + Orthophosphate + NAD+ <=> 3-Phospho-D-glyceroyl phosphate + NADH + H+ (R01061, EC 1.2.1.12, 1.2.1.59). Catalysed by glyceraldehyde 3-phosphate dehydrogenase (phosphorylating): RSJ17_15195; glyceraldehyde-3-phosphate dehydrogenase (NAD(P)+) (phosphorylating): RSJ17_03390. Alternatively: D-Glyceraldehyde 3-phosphate + Orthophosphate + NADP+ <=> 3-Phospho-D-glyceroyl phosphate + NADPH + H+ (R01063, EC 1.2.1.59). Catalysed by glyceraldehyde-3-phosphate dehydrogenase (NAD(P)+) (phosphorylating): RSJ17_03390.
3) 3-Phospho-D-glyceroyl phosphate <=> 3-Phospho-D-glycerate. ATP + 3-Phospho-D-glycerate <=> ADP + 3-Phospho-D-glyceroyl phosphate (R01512, EC 2.7.2.3). Catalysed by phosphoglycerate kinase: RSJ17_15190.
4) 3-Phospho-D-glycerate <=> 2-Phospho-D-glycerate. 2-Phospho-D-glycerate <=> 3-Phospho-D-glycerate (R01518, EC 5.4.2.11, 5.4.2.12). Catalysed by 2,3-bisphosphoglycerate-dependent phosphoglycerate mutase: RSJ17_04520; 2,3-bisphosphoglycerate-independent phosphoglycerate mutase: RSJ17_15180.
5) 2-Phospho-D-glycerate <=> Phosphoenolpyruvate. 2-Phospho-D-glycerate <=> Phosphoenolpyruvate + H2O (R00658, EC 4.2.1.11). Catalysed by enolase 1/2/3: RSJ17_15175.
6) Phosphoenolpyruvate => Pyruvate. ATP + Pyruvate <=> ADP + Phosphoenolpyruvate (R00200, EC 2.7.1.40). Catalysed by pyruvate kinase: RSJ17_17940.

## Reaction sequence 2
1) L-Glutamate => L-Glutamyl 5-phosphate. ATP + L-Glutamate <=> ADP + L-Glutamyl 5-phosphate (R00239, EC 2.7.2.11). Catalysed by glutamate 5-kinase: RSJ17_19390.
2) L-Glutamyl 5-phosphate => L-Glutamate 5-semialdehyde. L-Glutamate 5-semialdehyde + Orthophosphate + NADP+ <=> L-Glutamyl 5-phosphate + NADPH + H+ (R03313, EC 1.2.1.41). Catalysed by glutamate-5-semialdehyde dehydrogenase: RSJ17_19385.
3) L-Glutamate 5-semialdehyde => (S)-1-Pyrroline-5-carboxylate. L-Glutamate 5-semialdehyde <=> (S)-1-Pyrroline-5-carboxylate + H2O (R03314). Non-enzymatic.
4) (S)-1-Pyrroline-5-carboxylate => L-Proline. L-Proline + NADP+ <=> (S)-1-Pyrroline-5-carboxylate + NADPH + H+ (R01251, EC 1.5.1.2). Catalysed by pyrroline-5-carboxylate reductase: RSJ17_07630.

## Reaction sequence 3
1) Carbamoyl phosphate + L-Ornithine => L-Citrulline. Carbamoyl phosphate + L-Ornithine <=> Orthophosphate + L-Citrulline (R01398, EC 2.1.3.3). Catalysed by ornithine carbamoyltransferase: RSJ17_00715, RSJ17_18480.
2) L-Citrulline + L-Aspartate => N-(L-Arginino)succinate. ATP + L-Citrulline + L-Aspartate <=> AMP + Diphosphate + N-(L-Arginino)succinate (R01954, EC 6.3.4.5). Catalysed by argininosuccinate synthase: RSJ17_05690.
3) N-(L-Arginino)succinate => L-Arginine + Fumarate. N-(L-Arginino)succinate <=> Fumarate + L-Arginine (R01086, EC 4.3.2.1). Catalysed by argininosuccinate lyase: RSJ17_05685.

## Reaction sequence 4
1) L-Serine => O-Acetyl-L-serine. L-Serine + Acetyl-CoA <=> O-Acetyl-L-serine + CoA (R00586, EC 2.3.1.30). Catalysed by serine O-acetyltransferase: RSJ17_07465.
2) O-Acetyl-L-serine + Hydrogen sulfide => L-Cysteine. O-Acetyl-L-serine + Hydrogen sulfide <=> L-Cysteine + Acetate (R00897, EC 2.5.1.47). Catalysed by cysteine synthase: RSJ17_07470, RSJ17_16680.

## Reaction sequence 5 (genes listed for only part of it)
1) L-Aspartate => 4-Phospho-L-aspartate. ATP + L-Aspartate <=> ADP + 4-Phospho-L-aspartate (R00480, EC 2.7.2.4). Catalysed by aspartate kinase: RSJ17_14325.
2) 4-Phospho-L-aspartate => L-Aspartate 4-semialdehyde. L-Aspartate 4-semialdehyde + Orthophosphate + NADP+ <=> 4-Phospho-L-aspartate + NADPH + H+ (R02291, EC 1.2.1.11). Catalysed by aspartate-semialdehyde dehydrogenase: RSJ17_07875.
3) L-Aspartate 4-semialdehyde => (2S,4S)-4-Hydroxy-2,3,4,5-tetrahydrodipicolinate. L-Aspartate 4-semialdehyde + Pyruvate <=> (2S,4S)-4-Hydroxy-2,3,4,5-tetrahydrodipicolinate + H2O (R10147, EC 4.3.3.7). Catalysed by 4-hydroxy-tetrahydrodipicolinate synthase: RSJ17_07870.
4) (2S,4S)-4-Hydroxy-2,3,4,5-tetrahydrodipicolinate => 2,3,4,5-Tetrahydrodipicolinate. 2,3,4,5-Tetrahydrodipicolinate + NAD+ + H2O <=> (2S,4S)-4-Hydroxy-2,3,4,5-tetrahydrodipicolinate + NADH + H+ (R04198, EC 1.17.1.8). Catalysed by 4-hydroxy-tetrahydrodipicolinate reductase: RSJ17_07865. Alternatively: 2,3,4,5-Tetrahydrodipicolinate + NADP+ + H2O <=> (2S,4S)-4-Hydroxy-2,3,4,5-tetrahydrodipicolinate + NADPH + H+ (R04199, EC 1.17.1.8). Catalysed by 4-hydroxy-tetrahydrodipicolinate reductase: RSJ17_07865.
5) 2,3,4,5-Tetrahydrodipicolinate => N-Succinyl-2-L-amino-6-oxoheptanedioate. Succinyl-CoA + 2,3,4,5-Tetrahydrodipicolinate + H2O <=> CoA + N-Succinyl-2-L-amino-6-oxoheptanedioate (R04365, EC 2.3.1.117). Catalysed by 2,3,4,5-tetrahydropyridine-2,6-dicarboxylate N-succinyltransferase: RSJ17_07850.
6) N-Succinyl-2-L-amino-6-oxoheptanedioate => N-Succinyl-LL-2,6-diaminoheptanedioate. Reaction R04475. No gene is listed for this step.
7) N-Succinyl-LL-2,6-diaminoheptanedioate => LL-2,6-Diaminoheptanedioate. N-Succinyl-LL-2,6-diaminoheptanedioate + H2O <=> Succinate + LL-2,6-Diaminoheptanedioate (R02734, EC 3.5.1.18). Catalysed by succinyl-diaminopimelate desuccinylase: RSJ17_05010, RSJ17_15730.
8) LL-2,6-Diaminoheptanedioate <=> meso-2,6-Diaminoheptanedioate (R02735, EC 5.1.1.7). Catalysed by diaminopimelate epimerase: RSJ17_12465.
9) meso-2,6-Diaminoheptanedioate => L-Lysine. Reaction R00451. No gene is listed for this step.

## Reaction sequence 6 (genes listed for only part of it)
1) Phosphoenolpyruvate + D-Erythrose 4-phosphate => 2-Dehydro-3-deoxy-D-arabino-heptonate 7-phosphate. Phosphoenolpyruvate + D-Erythrose 4-phosphate + H2O <=> 2-Dehydro-3-deoxy-D-arabino-heptonate 7-phosphate + Orthophosphate (R01826, EC 2.5.1.54). Catalysed by 3-deoxy-7-phosphoheptulonate synthase: RSJ17_12505.
2) 2-Dehydro-3-deoxy-D-arabino-heptonate 7-phosphate => 3-Dehydroquinate. 2-Dehydro-3-deoxy-D-arabino-heptonate 7-phosphate <=> 3-Dehydroquinate + Orthophosphate (R03083, EC 4.2.3.4). Catalysed by 3-dehydroquinate synthase: RSJ17_12515.
3) 3-Dehydroquinate => 3-Dehydroshikimate. 3-Dehydroquinate <=> 3-Dehydroshikimate + H2O (R03084, EC 4.2.1.10). Catalysed by 3-dehydroquinate dehydratase II: RSJ17_12410.
4) 3-Dehydroshikimate => Shikimate. Reaction R02413. No gene is listed for this step.
5) Shikimate => Shikimate 3-phosphate. ATP + Shikimate <=> ADP + Shikimate 3-phosphate (R02412, EC 2.7.1.71). Catalysed by shikimate kinase: RSJ17_12415.
6) Shikimate 3-phosphate => 5-O-(1-Carboxyvinyl)-3-phosphoshikimate. Phosphoenolpyruvate + Shikimate 3-phosphate <=> Orthophosphate + 5-O-(1-Carboxyvinyl)-3-phosphoshikimate (R03460, EC 2.5.1.19). Catalysed by 3-phosphoshikimate 1-carboxyvinyltransferase: RSJ17_12500.
7) 5-O-(1-Carboxyvinyl)-3-phosphoshikimate => Chorismate. 5-O-(1-Carboxyvinyl)-3-phosphoshikimate <=> Chorismate + Orthophosphate (R01714, EC 4.2.3.5). Catalysed by chorismate synthase: RSJ17_11580.

## Reaction sequence 7 (genes listed for only part of it)
1) D-Fructose 6-phosphate + D-Glyceraldehyde 3-phosphate <=> D-Erythrose 4-phosphate + D-Xylulose 5-phosphate (R01067, EC 2.2.1.1). Catalysed by transketolase: RSJ17_05580, RSJ17_05585, RSJ17_09735, RSJ17_09740.
2) D-Erythrose 4-phosphate + D-Fructose 6-phosphate <=> Sedoheptulose 7-phosphate + D-Glyceraldehyde 3-phosphate. Reaction R08575. No gene is listed for this step.
3) Sedoheptulose 7-phosphate + D-Glyceraldehyde 3-phosphate <=> D-Ribose 5-phosphate + D-Xylulose 5-phosphate (R01641, EC 2.2.1.1). Catalysed by transketolase: RSJ17_05580, RSJ17_05585, RSJ17_09735, RSJ17_09740.
4) D-Xylulose 5-phosphate <=> D-Ribulose 5-phosphate. D-Ribulose 5-phosphate <=> D-Xylulose 5-phosphate (R01529, EC 5.1.3.1). Catalysed by ribulose-phosphate 3-epimerase: RSJ17_09065.
5) D-Ribulose 5-phosphate <=> D-Ribose 5-phosphate. D-Ribose 5-phosphate <=> D-Ribulose 5-phosphate (R01056, EC 5.3.1.6). Catalysed by ribose 5-phosphate isomerase A: RSJ17_06475; ribose 5-phosphate isomerase B: RSJ17_21195.

## Reaction sequence 8 (genes listed for only part of it)
1) L-Methionine => S-Adenosyl-L-methionine. Orthophosphate + Diphosphate + S-Adenosyl-L-methionine <=> ATP + L-Methionine + H2O (R00177, EC 2.5.1.6). Catalysed by S-adenosylmethionine synthetase: RSJ17_20920.
2) S-Adenosyl-L-methionine => S-Adenosyl-L-homocysteine. Reaction R10404. No gene is listed for this step.
3) S-Adenosyl-L-homocysteine => S-Ribosyl-L-homocysteine. S-Adenosyl-L-homocysteine + H2O <=> S-Ribosyl-L-homocysteine + Adenine (R00194, EC 3.2.2.9). Catalysed by adenosylhomocysteine nucleosidase: RSJ17_10520, RSJ17_12510.
4) S-Ribosyl-L-homocysteine => L-Homocysteine. S-Ribosyl-L-homocysteine <=> (S)-4,5-Dihydroxypentane-2,3-dione + L-Homocysteine (R01291, EC 4.4.1.21). Catalysed by S-ribosylhomocysteine lyase: RSJ17_16685.
5) L-Homocysteine => L-Cystathionine. Reaction R10305. No gene is listed for this step.
6) L-Cystathionine => L-Cysteine. Reaction R01001. No gene is listed for this step.

## Reaction sequence 9 (genes listed for only part of it)
1) D-Ribulose 5-phosphate + Formaldehyde <=> D-arabino-Hex-3-ulose 6-phosphate. Reaction R05338. No gene is listed for this step.
2) D-arabino-Hex-3-ulose 6-phosphate <=> D-Fructose 6-phosphate. Reaction R05339. No gene is listed for this step.
3) D-Fructose 6-phosphate <=> D-Fructose 1,6-bisphosphate. ATP + D-Fructose 6-phosphate <=> ADP + D-Fructose 1,6-bisphosphate (R00756, EC 2.7.1.11). Catalysed by 6-phosphofructokinase 1: RSJ17_17945; ATP-dependent phosphofructokinase / diphosphate-dependent phosphofructokinase: RSJ17_11895.
4) D-Fructose 1,6-bisphosphate <=> D-Glyceraldehyde 3-phosphate. D-Fructose 1,6-bisphosphate <=> Glycerone phosphate + D-Glyceraldehyde 3-phosphate (R01068, EC 4.1.2.13). Catalysed by fructose-bisphosphate aldolase, class II: RSJ17_15465.

## Further reactions
* 3-Methyl-2-oxobutanoic acid <=> L-Valine. L-Valine + 2-Oxoglutarate <=> 3-Methyl-2-oxobutanoic acid + L-Glutamate (R01214, EC 2.6.1.42). Catalysed by branched-chain amino acid aminotransferase: RSJ17_12995, RSJ17_20405.
* (S)-3-Methyl-2-oxopentanoic acid <=> L-Isoleucine. L-Isoleucine + 2-Oxoglutarate <=> (S)-3-Methyl-2-oxopentanoic acid + L-Glutamate (R02199, EC 2.6.1.42). Catalysed by branched-chain amino acid aminotransferase: RSJ17_12995, RSJ17_20405.
* L-Homoserine => O-Succinyl-L-homoserine. Succinyl-CoA + L-Homoserine <=> CoA + O-Succinyl-L-homoserine (R01777, EC 2.3.1.46). Catalysed by homoserine O-acetyltransferase/O-succinyltransferase: RSJ17_19050.
* L-Cystathionine => L-Homocysteine. L-Cystathionine + H2O <=> L-Homocysteine + Ammonia + Pyruvate (R01286, EC 4.4.1.13). Catalysed by cysteine-S-conjugate beta-lyase: RSJ17_16690; cysteine-S-conjugate beta-lyase: RSJ17_06825, RSJ17_10825, RSJ17_17690.
* N-Acetyl-L-citrulline => L-Citrulline. N-Acetyl-L-citrulline + H2O <=> Acetate + L-Citrulline (R09107, EC 3.5.1.16). Catalysed by acetylornithine deacetylase: RSJ17_07565.
* 2,3,4,5-Tetrahydrodipicolinate => LL-2,6-Diaminoheptanedioate. LL-2,6-Diaminoheptanedioate + 2-Oxoglutarate <=> 2,3,4,5-Tetrahydrodipicolinate + L-Glutamate + H2O (R07613, EC 2.6.1.83). Catalysed by LL-diaminopimelate aminotransferase: RSJ17_08990.
* L-Threonine => 2-Oxobutanoate. L-Threonine <=> 2-Oxobutanoate + Ammonia (R00996, EC 4.3.1.19). Catalysed by threonine dehydratase: RSJ17_03525.
* N-Acetylornithine => L-Ornithine. N-Acetylornithine + H2O <=> Acetate + L-Ornithine (R00669, EC 3.5.1.16). Catalysed by acetylornithine deacetylase: RSJ17_07565.
* L-Arginine => L-Ornithine + Urea. L-Arginine + H2O <=> L-Ornithine + Urea (R00551, EC 3.5.3.1). Catalysed by arginase: RSJ17_11700.
* 3-Phospho-D-glycerate <=> 3-Phosphonooxypyruvate. 3-Phospho-D-glycerate + NAD+ <=> 3-Phosphonooxypyruvate + NADH + H+ (R01513, EC 1.1.1.95). Catalysed by D-3-phosphoglycerate dehydrogenase / 2-oxoglutarate reductase: RSJ17_01000.
* Chorismate <=> Prephenate (R01715, EC 5.4.99.5). Catalysed by chorismate mutase: RSJ17_12110.
* Phenylpyruvate => L-Phenylalanine. L-Phenylalanine + 2-Oxoglutarate <=> Phenylpyruvate + L-Glutamate (R00694, EC 2.6.1.1). Catalysed by aspartate aminotransferase: RSJ17_12090, RSJ17_14285; aspartate aminotransferase: RSJ17_02305.
* 3-(4-Hydroxyphenyl)pyruvate => L-Tyrosine. L-Tyrosine + 2-Oxoglutarate <=> 3-(4-Hydroxyphenyl)pyruvate + L-Glutamate (R00734, EC 2.6.1.1). Catalysed by aspartate aminotransferase: RSJ17_12090, RSJ17_14285; aspartate aminotransferase: RSJ17_02305.
* D-Ribose 5-phosphate => 5-Phospho-alpha-D-ribose 1-diphosphate. ATP + D-Ribose 5-phosphate <=> AMP + 5-Phospho-alpha-D-ribose 1-diphosphate (R01049, EC 2.7.6.1). Catalysed by ribose-phosphate pyrophosphokinase: RSJ17_03125, RSJ17_20875.
* L-Histidinol phosphate => L-Histidinol. L-Histidinol phosphate + H2O <=> L-Histidinol + Orthophosphate (R03013, EC 3.1.3.15). Catalysed by histidinol-phosphatase (PHP family): RSJ17_21580.
* L-Aspartate <=> Oxaloacetate. L-Aspartate + 2-Oxoglutarate <=> Oxaloacetate + L-Glutamate (R00355, EC 2.6.1.1). Catalysed by aspartate aminotransferase: RSJ17_12090, RSJ17_14285; aspartate aminotransferase: RSJ17_02305.
* L-Aspartate => L-Asparagine. ATP + L-Aspartate + Ammonia <=> AMP + Diphosphate + L-Asparagine (R00483, EC 6.3.1.1). Catalysed by aspartate--ammonia ligase: RSJ17_15380.
* L-Aspartate => L-Asparagine. ATP + L-Aspartate + L-Glutamine + H2O <=> AMP + Diphosphate + L-Asparagine + L-Glutamate (R00578, EC 6.3.5.4). Catalysed by asparagine synthase (glutamine-hydrolysing): RSJ17_10960.
* L-Glutamate => L-Glutamine. ATP + L-Glutamate + Ammonia <=> ADP + Orthophosphate + L-Glutamine (R00253, EC 6.3.1.2). Catalysed by glutamine synthetase: RSJ17_10770.
* L-Glutamine => L-Glutamate. 2 L-Glutamate + NADP+ <=> L-Glutamine + 2-Oxoglutarate + NADPH + H+ (R00114, EC 1.4.1.13). Catalysed by glutamate synthase (NADPH) small chain: RSJ17_19820.
* L-Threonine <=> Glycine. L-Threonine <=> Glycine + Acetaldehyde (R00751, EC 4.1.2.48). Catalysed by threonine aldolase: RSJ17_11865.
* Glycine <=> L-Serine. 5,10-Methylenetetrahydrofolate + Glycine + H2O <=> Tetrahydrofolate + L-Serine (R00945, EC 2.1.2.1). Catalysed by glycine hydroxymethyltransferase: RSJ17_08665.
* L-Serine => Pyruvate. L-Serine <=> Pyruvate + Ammonia (R00220, EC 4.3.1.17, 4.3.1.19). Catalysed by L-serine dehydratase: RSJ17_15440, RSJ17_15445; threonine dehydratase: RSJ17_03525.
* (S)-1-Pyrroline-5-carboxylate => L-Proline. L-Proline + NAD+ <=> (S)-1-Pyrroline-5-carboxylate + NADH + H+ (R01248, EC 1.5.1.2). Catalysed by pyrroline-5-carboxylate reductase: RSJ17_07630.
* O-Phospho-L-serine => L-Cysteine. O-Phospho-L-serine + Hydrogen sulfide <=> L-Cysteine + Orthophosphate (R07274, EC 2.5.1.47). Catalysed by cysteine synthase: RSJ17_07470, RSJ17_16680.
* L-Leucine <=> 4-Methyl-2-oxopentanoate. L-Leucine + 2-Oxoglutarate <=> 4-Methyl-2-oxopentanoate + L-Glutamate (R01090, EC 2.6.1.42). Catalysed by branched-chain amino acid aminotransferase: RSJ17_12995, RSJ17_20405.

This pathway is Biosynthesis of amino acids - Clostridium argentinense.
KEGG pathway carg01230
Class: Pathway map

## Modules complete in this genome
* Cysteine biosynthesis, serine => cysteine (M00021)
* Glycolysis, core module involving three-carbon compounds (M00002)
* PRPP biosynthesis, ribose-5P => PRPP (M00005)
* Proline biosynthesis, glutamate => proline (M00015)
* Arginine biosynthesis, ornithine => arginine (M00844)
